486698.10 (emmamglass/ProbioticsAndWomensHealth): Styrene degradation
Organism: Mycobacterium riyadhense
6 reactions and 13 genes.
The model file names no subsystems; reactions are grouped by the subsystem or pathway that their identifiers have in BiGG, VMH, KEGG or MetaCyc, so a group may be only a fragment of its pathway.
The model names genes by KEGG entries, such as bum:AXG89_18475. These are probably homologs, not this organism's own genes.

1. 2-phenylacetamide hydro-lyase (nitrile-forming), EC 4.2.1.84
   Benzyl cyanide + H2O <=> 2-Phenylacetamide  (cytosol)
   Genes: bum:AXG89_18475 or brq:CIT40_15185

2. Nitrile hydratase, EC 4.2.1.84
   Vinyl cyanide + H2O <=> Acrylamide  (cytosol)
   Genes: bum:AXG89_18475 or brq:CIT40_15185

3. Acrylamidase, EC 3.5.1.4
   Acrylamide + H2O => Acrylate + NH3  (cytosol)
   Genes: mnv:MNVI_08360 or lagg:B0E33_10030 or mcx:BN42_40883 or mshg:MSG_04336 or mkn:MKAN_06715 or mtu:Rv2363

4. rxn03799, EC 2.8.3.12
   Acetyl-CoA + Acrylate <=> Acetate + Acrylyl-CoA  (cytosol)
   Genes: sini:GT972_08450 or mao:MAP4_3352

5. rxn03704, EC 1.13.11.2
   3-Vinylcatechol + O2 => H+ + 2-Hydroxy-6-oxoocta-2,4,7-trienoate  (cytosol)
   Genes: reu:Reut_B5807 or pna:Pnap_0614

6. 2-Hydroxy-6-oxoocta-2,4,7-trienoate formylhydrolase, EC 3.7.1.9
   2-Hydroxy-6-oxoocta-2,4,7-trienoate + H2O => Oxopent-4-enoate + H+ + Acrylate  (cytosol)
   Genes: mid:MIP_01280

Genes: mnv:MNVI_08360, lagg:B0E33_10030, mcx:BN42_40883, mshg:MSG_04336, mkn:MKAN_06715, mtu:Rv2363, bum:AXG89_18475, brq:CIT40_15185, mid:MIP_01280, reu:Reut_B5807, pna:Pnap_0614, sini:GT972_08450, mao:MAP4_3352